Pentose phosphate pathway in Serratia liquefaciens
Subsystem of Serratia_liquefaciens_S38_bc38__testmultiplegenomes_RAST_fbamodel_SEED_model (TheMEMOLab/SalmonMicrobialGenomeAtlas_SMGA), a genome-scale metabolic model of Serratia liquefaciens. It holds 21 reactions and 29 genes.
The model file names no subsystems; reactions are grouped by the subsystem or pathway that their identifiers have in BiGG, VMH, KEGG or MetaCyc, so a group may be only a fragment of its pathway.

1. ATP:2-dehydro-3-deoxy-D-gluconate 6-phosphotransferase, EC 2.7.1.178, 2.7.1.45
   ATP + 2-keto-3-deoxygluconate => ADP + H+ + 2-Keto-3-deoxy-6-phosphogluconate  (cytosol_0)
   Genes: Serratia_liquefaciens_S38_bc38__testmultiplegenomes.RAST.CDS.3208

2. 2 dehydro 3 deoxy D gluconate 6 phosphate D glyceraldehyde 3 phosphate lyase, EC 4.1.2.-, 4.1.2.14
   2-Keto-3-deoxy-6-phosphogluconate => Pyruvate + Glyceraldehyde3-phosphate  (cytosol_0)
   Genes: Serratia_liquefaciens_S38_bc38__testmultiplegenomes.RAST.CDS.88 or Serratia_liquefaciens_S38_bc38__testmultiplegenomes.RAST.CDS.3437

3. sedoheptulose 7 phosphate D glyceraldehyde 3 phosphate glyceronetransferase, EC 2.2.1.2
   Glyceraldehyde3-phosphate + Sedoheptulose7-phosphate <=> D-fructose-6-phosphate + D-Erythrose4-phosphate  (cytosol_0)
   Genes: Serratia_liquefaciens_S38_bc38__testmultiplegenomes.RAST.CDS.2381 or Serratia_liquefaciens_S38_bc38__testmultiplegenomes.RAST.CDS.4384

4. Sedoheptulose 7 phosphate D glyceraldehyde 3 phosphate glycolaldehyde transferase, EC 2.2.1.1
   Glyceraldehyde3-phosphate + Sedoheptulose7-phosphate <=> ribose-5-phosphate + D-Xylulose5-phosphate  (cytosol_0)
   Genes: Serratia_liquefaciens_S38_bc38__testmultiplegenomes.RAST.CDS.3890 or Serratia_liquefaciens_S38_bc38__testmultiplegenomes.RAST.CDS.4383

5. D ribose 5 phosphate aldose ketose isomerase, EC 5.3.1.6
   ribose-5-phosphate <=> D-Ribulose5-phosphate  (cytosol_0)
   Genes: Serratia_liquefaciens_S38_bc38__testmultiplegenomes.RAST.CDS.3925

6. D-Ribulose-5-phosphate 3-epimerase, EC 5.1.3.1
   D-Ribulose5-phosphate <=> D-Xylulose5-phosphate  (cytosol_0)
   Genes: Serratia_liquefaciens_S38_bc38__testmultiplegenomes.RAST.CDS.3342

7. ATP D ribose 5 phosphate diphosphotransferase, EC 2.7.6.1
   ATP + ribose-5-phosphate <=> AMP + H+ + PRPP  (cytosol_0)
   Genes: Serratia_liquefaciens_S38_bc38__testmultiplegenomes.RAST.CDS.911

8. D-Ribose 1,5-phosphomutase, EC 5.4.2.2, 5.4.2.7
   ribose-5-phosphate => Ribose 1-phosphate  (cytosol_0)
   Genes: Serratia_liquefaciens_S38_bc38__testmultiplegenomes.RAST.CDS.2409

9. 2 deoxy D ribose 5 phosphate acetaldehyde lyase D glyceraldehyde 3 phosphate forming, EC 4.1.2.4
   deoxyribose-5-phosphate <=> Acetaldehyde + Glyceraldehyde3-phosphate  (cytosol_0)
   Genes: Serratia_liquefaciens_S38_bc38__testmultiplegenomes.RAST.CDS.1362 or Serratia_liquefaciens_S38_bc38__testmultiplegenomes.RAST.CDS.2411

10. 6-Phospho-D-glucono-1,5-lactone lactonohydrolase, EC 3.1.1.31
   H2O + 6-phospho-D-glucono-1-5-lactone => H+ + 6-Phospho-D-gluconate  (cytosol_0)
   Genes: Serratia_liquefaciens_S38_bc38__testmultiplegenomes.RAST.CDS.1726

11. 6 Phospho D gluconate hydro lyase2 dehydro 3 deoxy 6 phospho D gluconate forming, EC 4.2.1.12
   6-Phospho-D-gluconate => H2O + 2-Keto-3-deoxy-6-phosphogluconate  (cytosol_0)
   Genes: Serratia_liquefaciens_S38_bc38__testmultiplegenomes.RAST.CDS.3438

12. 6-Phospho-D-gluconate:NADP+ 2-oxidoreductase (decarboxylating), EC 1.1.1.351, 1.1.1.44
   NADP + 6-Phospho-D-gluconate => NADPH + CO2 + D-Ribulose5-phosphate  (cytosol_0)
   Genes: Serratia_liquefaciens_S38_bc38__testmultiplegenomes.RAST.CDS.1388 or Serratia_liquefaciens_S38_bc38__testmultiplegenomes.RAST.CDS.1388

13. 6-phospho-D-gluconate:NADP+ 2-oxidoreductase, EC 1.1.1.43
   NADP + 6-Phospho-D-gluconate <=> NADPH + 6-Phospho-2-dehydro-D-gluconate  (cytosol_0)
   Genes: Serratia_liquefaciens_S38_bc38__testmultiplegenomes.RAST.CDS.2974

14. 6-Phospho-D-gluconate hydro-lyase(2-dehydro-3-deoxy-6-phospho-D-gluconate-forming), EC 4.2.1.12
   6-Phospho-D-gluconate => H2O + 2-Dehydro-3-deoxy-D-galactonate 6-phosphate  (cytosol_0)
   Genes: Serratia_liquefaciens_S38_bc38__testmultiplegenomes.RAST.CDS.3438

15. ATP:D-ribose 5-phosphotransferase, EC 2.7.1.15
   ATP + D-Ribose => ADP + H+ + ribose-5-phosphate  (cytosol_0)
   Genes: Serratia_liquefaciens_S38_bc38__testmultiplegenomes.RAST.CDS.3053 or Serratia_liquefaciens_S38_bc38__testmultiplegenomes.RAST.CDS.3743

16. ATP:ribose-1,5-bisphosphate phosphotransferase, EC 2.7.4.23
   ATP + Ribose 1,5-bisphosphate => ADP + H+ + PRPP  (cytosol_0)
   Genes: Serratia_liquefaciens_S38_bc38__testmultiplegenomes.RAST.CDS.2587

17. 2-Deoxy-D-ribose 1-phosphate 1,5-phosphomutase, EC 5.4.2.7
   deoxyribose-1-phosphate <=> deoxyribose-5-phosphate  (cytosol_0)
   Genes: Serratia_liquefaciens_S38_bc38__testmultiplegenomes.RAST.CDS.2409

18. Deoxyribokinase, EC 2.7.1.15
   ADP + H+ + deoxyribose-5-phosphate <=> ATP + Thyminose  (cytosol_0)
   Genes: Serratia_liquefaciens_S38_bc38__testmultiplegenomes.RAST.CDS.3053 or Serratia_liquefaciens_S38_bc38__testmultiplegenomes.RAST.CDS.3743

19. D-Glucono-1,5-lactone lactonohydrolase, EC 3.1.1.17
   H2O + Gluconolactone => H+ + GLCN  (cytosol_0)
   Genes: Serratia_liquefaciens_S38_bc38__testmultiplegenomes.RAST.CDS.3916

20. ATP:D-Gluconate 6-phosphotransferase, EC 2.7.1.12
   ATP + GLCN => ADP + H+ + 6-Phospho-D-gluconate  (cytosol_0)
   Genes: Serratia_liquefaciens_S38_bc38__testmultiplegenomes.RAST.CDS.3285 or Serratia_liquefaciens_S38_bc38__testmultiplegenomes.RAST.CDS.3440

21. D-Gluconate:(acceptor) 2-oxidoreductase, EC 1.1.99.3
   FAD + H+ + GLCN <=> 2-Dehydro-D-gluconate + FADH2  (cytosol_0)
   Genes: (Serratia_liquefaciens_S38_bc38__testmultiplegenomes.RAST.CDS.876 or Serratia_liquefaciens_S38_bc38__testmultiplegenomes.RAST.CDS.766) or (Serratia_liquefaciens_S38_bc38__testmultiplegenomes.RAST.CDS.765 or Serratia_liquefaciens_S38_bc38__testmultiplegenomes.RAST.CDS.877) or (Serratia_liquefaciens_S38_bc38__testmultiplegenomes.RAST.CDS.767 or Serratia_liquefaciens_S38_bc38__testmultiplegenomes.RAST.CDS.875)

Genes: Serratia_liquefaciens_S38_bc38__testmultiplegenomes.RAST.CDS.88, Serratia_liquefaciens_S38_bc38__testmultiplegenomes.RAST.CDS.3437, Serratia_liquefaciens_S38_bc38__testmultiplegenomes.RAST.CDS.3925, Serratia_liquefaciens_S38_bc38__testmultiplegenomes.RAST.CDS.3438, Serratia_liquefaciens_S38_bc38__testmultiplegenomes.RAST.CDS.3208, Serratia_liquefaciens_S38_bc38__testmultiplegenomes.RAST.CDS.3342, Serratia_liquefaciens_S38_bc38__testmultiplegenomes.RAST.CDS.1726, Serratia_liquefaciens_S38_bc38__testmultiplegenomes.RAST.CDS.2381, Serratia_liquefaciens_S38_bc38__testmultiplegenomes.RAST.CDS.4384, Serratia_liquefaciens_S38_bc38__testmultiplegenomes.RAST.CDS.911, Serratia_liquefaciens_S38_bc38__testmultiplegenomes.RAST.CDS.1388, Serratia_liquefaciens_S38_bc38__testmultiplegenomes.RAST.CDS.3890, Serratia_liquefaciens_S38_bc38__testmultiplegenomes.RAST.CDS.4383, Serratia_liquefaciens_S38_bc38__testmultiplegenomes.RAST.CDS.3285, Serratia_liquefaciens_S38_bc38__testmultiplegenomes.RAST.CDS.3440, Serratia_liquefaciens_S38_bc38__testmultiplegenomes.RAST.CDS.3053, Serratia_liquefaciens_S38_bc38__testmultiplegenomes.RAST.CDS.3743, Serratia_liquefaciens_S38_bc38__testmultiplegenomes.RAST.CDS.2587, Serratia_liquefaciens_S38_bc38__testmultiplegenomes.RAST.CDS.2409, Serratia_liquefaciens_S38_bc38__testmultiplegenomes.RAST.CDS.1362, Serratia_liquefaciens_S38_bc38__testmultiplegenomes.RAST.CDS.2411, Serratia_liquefaciens_S38_bc38__testmultiplegenomes.RAST.CDS.2974, Serratia_liquefaciens_S38_bc38__testmultiplegenomes.RAST.CDS.876, Serratia_liquefaciens_S38_bc38__testmultiplegenomes.RAST.CDS.766, Serratia_liquefaciens_S38_bc38__testmultiplegenomes.RAST.CDS.765, Serratia_liquefaciens_S38_bc38__testmultiplegenomes.RAST.CDS.877, Serratia_liquefaciens_S38_bc38__testmultiplegenomes.RAST.CDS.767, Serratia_liquefaciens_S38_bc38__testmultiplegenomes.RAST.CDS.875, Serratia_liquefaciens_S38_bc38__testmultiplegenomes.RAST.CDS.3916